Path2Models BMID000000140371: Lysine biosynthesis
Organism: Nostoc punctiforme (strain ATCC 29133 / PCC 73102)
16 reactions and 27 genes.
The model assigns no subsystems; reactions are grouped by the KEGG pathway of their KEGG reaction, so a group may be only a fragment of its pathway. Arrows are two-way because the pipeline did not curate directions.

reaction | equation | compartment | EC | gene rule | PMID
ATP:L-aspartate 4-phosphotransferase | ATP + L-aspartate(1-) <-> 4-phosphonato-L-aspartic acid(2-) + ADP | intracellular | 2.7.2.4 | Npun_R4597 or MetaCyc_GJNP_4472_MONOMER | -
L-Aspartate-4-semialdehyde:NADP+ oxidoreductase (phosphorylating) | H(+) + 4-phosphonato-L-aspartic acid(2-) + NADPH <-> L-aspartate 4-semialdehyde + NADP(+) + phosphate | intracellular | 1.2.1.11 | Npun_R0848 or MetaCyc_GJNP_827_MONOMER | -
L-Homoserine:NAD+ oxidoreductase | H(+) + NADH(2-) + L-aspartate 4-semialdehyde <-> L-homoserine zwitterion + NAD(+) | intracellular | 1.1.1.3 | Npun_R2750 | -
L-homoserine:NADP+ oxidoreductase | H(+) + L-aspartate 4-semialdehyde + NADPH <-> L-homoserine zwitterion + NADP(+) | intracellular | 1.1.1.3 | Npun_R2750 or MetaCyc_GJNP_2659_MONOMER | -
2,3,4,5-Tetrahydrodipicolinate:NADP+ oxidoreductase | H(+) + NADPH + (S)-2,3-dihydrodipicolinate <-> (S)-2,3,4,5-tetrahydrodipicolinate(2-) + NADP(+) | intracellular | 1.3.1.26 | Npun_F4916 | -
LL-2,6-diaminoheptanedioate:2-oxoglutarate aminotransferase | H(+) + H2O + (S)-2,3,4,5-tetrahydrodipicolinate(2-) + L-glutamate <-> 2-oxoglutarate + (2S,6S)-2,6-diaminopimelic acid dizwitterion | intracellular | 2.6.1.83 | Npun_R3615 or Npun_R5094 or MetaCyc_GJNP_4969_MONOMER | -
LL-2,6-Diaminoheptanedioate 2-epimerase | (2S,6S)-2,6-diaminopimelic acid dizwitterion <-> meso-2,6-diaminopimelic acid dizwitterion | intracellular | 5.1.1.7 | Npun_R5229 or MetaCyc_GJNP_5101_MONOMER | -
meso-2,6-diaminoheptanedioate carboxy-lyase (L-lysine-forming) | H(+) + meso-2,6-diaminopimelic acid dizwitterion <-> CO(2) + L-lysinium(1+) | intracellular | 4.1.1.20 | Npun_F5989 or Npun_R1852 or MetaCyc_GJNP_1810_MONOMER or MetaCyc_GJNP_5859_MONOMER | -
UDP-N-acetylmuramoyl-L-alanyl-D-glutamate:(L)-meso-2,6-diaminoheptanedioate gamma-ligase (ADP-forming) | H(+) + UDP-N-acetylmuramoyl-L-alanyl-D-gamma-glutamyl-meso-2,6-diaminoheptanedioate(4-) + ADP + phosphate <-> ATP + meso-2,6-diaminopimelic acid dizwitterion + UDP-N-acetylmuramoyl-L-alanyl-D-glutamate(4-) | intracellular | 6.3.2.13 | Npun_R2486 or MetaCyc_GJNP_2407_MONOMER | -
acetyl-CoA:2-oxoglutarate C-acetyltransferase (thioester-hydrolysing, carboxymethyl forming) | H2O + 2-oxoglutarate + acetyl-CoA(4-) <-> H(+) + (2R)-homocitrate + CoA | intracellular | 2.3.3.14, 4.1.3.21 | Npun_F0430 or MetaCyc_GJNP_424_MONOMER | -
L-2-aminoadipate:2-oxoglutarate aminotransferase | 2-oxoglutarate + L-2-aminoadipate <-> 2-oxoadipate(2-) + L-glutamate | intracellular | 2.6.1.39 | MetaCyc_GJNP_679_MONOMER or MetaCyc_GJNP_6386_MONOMER | -
2,3,4,5-Tetrahydrodipicolinate:NAD+ oxidoreductase | H(+) + NADH(2-) + (S)-2,3-dihydrodipicolinate <-> (S)-2,3,4,5-tetrahydrodipicolinate(2-) + NAD(+) | intracellular | 1.3.1.26 | Npun_F4916 | -
R04336 | H(+) + H2O + (S)-2,3,4,5-tetrahydrodipicolinate(2-) <-> (S)-2-amino-6-oxopimelate | intracellular | 3.5.99.- | - | -
L-aspartate-4-semialdehyde hydro-lyase [adding pyruvate and cyclizing; (2S,4S)-4-hydroxy-2,3,4,5-tetrahydrodipicolinate-forming] | pyruvate + L-aspartate 4-semialdehyde <-> H(+) + H2O + (4S)-4-hydroxy-2,3,4,5-tetrahydro-(2S)-dipicolinate | intracellular | 4.3.3.-, 4.3.3.7 | Npun_R0847 or MetaCyc_GJNP_826_MONOMER | -
UDP-N-acetylmuramoyl-L-alanyl-D-glutamyl-meso-2,6-diaminoheptanedioate:D-alanyl-D-alanine ligase(ADP-forming) | H(+) + UDP-N-acetylmuramoyl-L-alanyl-D-glutamyl-6-carboxy-L-lysyl-D-alanyl-D-alanine + ADP + phosphate <-> UDP-N-acetylmuramoyl-L-alanyl-D-gamma-glutamyl-meso-2,6-diaminoheptanedioate(4-) + ATP + D-alanyl-D-alanine | intracellular | 6.3.2.10, 6.3.2.15 | Npun_F4185 or MetaCyc_GJNP_4054_MONOMER | -
Homoisocitrate hydro-lyase | H2O + but-1-ene-1,2,4-tricarboxylate <-> (1R,2S)-homoisocitrate | intracellular | 4.2.1.114, 4.2.1.36 | MetaCyc_GJNP_2379_MONOMER | -

Genes: Npun_R4597, MetaCyc_GJNP_4472_MONOMER, Npun_R0848, MetaCyc_GJNP_827_MONOMER, Npun_R2750, MetaCyc_GJNP_2659_MONOMER, Npun_R3615, Npun_R5094, MetaCyc_GJNP_4969_MONOMER, Npun_F4185, MetaCyc_GJNP_4054_MONOMER, Npun_R0847, MetaCyc_GJNP_826_MONOMER, Npun_F4916, Npun_R5229, MetaCyc_GJNP_5101_MONOMER, Npun_F5989, Npun_R1852, MetaCyc_GJNP_1810_MONOMER, MetaCyc_GJNP_5859_MONOMER, Npun_F0430, MetaCyc_GJNP_424_MONOMER, Npun_R2486, MetaCyc_GJNP_2407_MONOMER, MetaCyc_GJNP_2379_MONOMER, MetaCyc_GJNP_679_MONOMER, MetaCyc_GJNP_6386_MONOMER